Pathway: Metabolic pathways - Candidatus Desulfobacillus denitrificans (part 1 of 8)
KEGG pathway ddz01100
Organism: Candidatus Desulfobacillus denitrificans (Prokaryotes > Bacteria > Betaproteobacteria > Desulfobacillus)
Projected from a reference pathway through KEGG orthologs, so not all of it need apply to this organism.
Class: Pathway map

Fatty acid biosynthesis, elongation (module M00083, complete in this genome)
1. Acetyl-[acyl-carrier protein] + Malonyl-[acyl-carrier protein] <=> Acetoacetyl-[acp]. Acetyl-[acyl-carrier protein] + Malonyl-[acyl-carrier protein] <=> Acetoacetyl-[acp] + CO2 + Acyl-carrier protein (R04355, EC 2.3.1.179). Catalysed by 3-oxoacyl-[acyl-carrier-protein] synthase II: DSYM_15980.
2. Acetoacetyl-[acp] <=> (3R)-3-Hydroxybutanoyl-[acyl-carrier protein]. (3R)-3-Hydroxybutanoyl-[acyl-carrier protein] + NADP+ <=> Acetoacetyl-[acp] + NADPH + H+ (R04533, EC 1.1.1.100). Catalysed by 3-oxoacyl-[acyl-carrier protein] reductase: DSYM_03990, DSYM_16000, DSYM_16690.
3. (3R)-3-Hydroxybutanoyl-[acyl-carrier protein] <=> But-2-enoyl-[acyl-carrier protein]. (3R)-3-Hydroxybutanoyl-[acyl-carrier protein] <=> But-2-enoyl-[acyl-carrier protein] + H2O (R04428, EC 4.2.1.59). Catalysed by 3-hydroxyacyl-[acyl-carrier-protein] dehydratase: DSYM_15380.
4. But-2-enoyl-[acyl-carrier protein] <=> Butyryl-[acp]. Butyryl-[acp] + NAD+ <=> But-2-enoyl-[acyl-carrier protein] + NADH + H+ (R04429, EC 1.3.1.9). Catalysed by enoyl-[acyl-carrier protein] reductase I: DSYM_17390. Alternatively: Butyryl-[acp] + NADP+ <=> But-2-enoyl-[acyl-carrier protein] + NADPH + H+ (R04430, EC 1.3.1.10). Catalysed by enoyl-[acyl-carrier protein] reductase I: DSYM_17390.
5. Butyryl-[acp] + Malonyl-[acyl-carrier protein] <=> 3-Oxohexanoyl-[acp]. Butyryl-[acp] + Malonyl-[acyl-carrier protein] <=> 3-Oxohexanoyl-[acp] + CO2 + Acyl-carrier protein (R04952, EC 2.3.1.179). Catalysed by 3-oxoacyl-[acyl-carrier-protein] synthase II: DSYM_15980.
6. 3-Oxohexanoyl-[acp] <=> (3R)-3-Hydroxyhexanoyl-[acyl-carrier protein]. (3R)-3-Hydroxyhexanoyl-[acyl-carrier protein] + NADP+ <=> 3-Oxohexanoyl-[acp] + NADPH + H+ (R04953, EC 1.1.1.100). Catalysed by 3-oxoacyl-[acyl-carrier protein] reductase: DSYM_03990, DSYM_16000, DSYM_16690.
7. (3R)-3-Hydroxyhexanoyl-[acyl-carrier protein] <=> trans-Hex-2-enoyl-[acp]. (3R)-3-Hydroxyhexanoyl-[acyl-carrier protein] <=> trans-Hex-2-enoyl-[acp] + H2O (R04954, EC 4.2.1.59). Catalysed by 3-hydroxyacyl-[acyl-carrier-protein] dehydratase: DSYM_15380.
8. trans-Hex-2-enoyl-[acp] <=> Hexanoyl-[acp]. Hexanoyl-[acp] + NAD+ <=> trans-Hex-2-enoyl-[acp] + NADH + H+ (R04955, EC 1.3.1.9). Catalysed by enoyl-[acyl-carrier protein] reductase I: DSYM_17390. Alternatively: Hexanoyl-[acp] + NADP+ <=> trans-Hex-2-enoyl-[acp] + NADPH + H+ (R04956, EC 1.3.1.10). Catalysed by enoyl-[acyl-carrier protein] reductase I: DSYM_17390.
9. Hexanoyl-[acp] + Malonyl-[acyl-carrier protein] <=> 3-Oxooctanoyl-[acp]. Hexanoyl-[acp] + Malonyl-[acyl-carrier protein] <=> 3-Oxooctanoyl-[acp] + CO2 + Acyl-carrier protein (R04957, EC 2.3.1.179). Catalysed by 3-oxoacyl-[acyl-carrier-protein] synthase II: DSYM_15980.
10. 3-Oxooctanoyl-[acp] <=> (3R)-3-Hydroxyoctanoyl-[acyl-carrier protein]. (3R)-3-Hydroxyoctanoyl-[acyl-carrier protein] + NADP+ <=> 3-Oxooctanoyl-[acp] + NADPH + H+ (R04536, EC 1.1.1.100). Catalysed by 3-oxoacyl-[acyl-carrier protein] reductase: DSYM_03990, DSYM_16000, DSYM_16690.
11. (3R)-3-Hydroxyoctanoyl-[acyl-carrier protein] <=> trans-Oct-2-enoyl-[acp]. (3R)-3-Hydroxyoctanoyl-[acyl-carrier protein] <=> trans-Oct-2-enoyl-[acp] + H2O (R04537, EC 4.2.1.59). Catalysed by 3-hydroxyacyl-[acyl-carrier-protein] dehydratase: DSYM_15380.
12. trans-Oct-2-enoyl-[acp] <=> Octanoyl-[acp]. Octanoyl-[acp] + NAD+ <=> trans-Oct-2-enoyl-[acp] + NADH + H+ (R04958, EC 1.3.1.9). Catalysed by enoyl-[acyl-carrier protein] reductase I: DSYM_17390. Alternatively: Octanoyl-[acp] + NADP+ <=> trans-Oct-2-enoyl-[acp] + NADPH + H+ (R04959, EC 1.3.1.10). Catalysed by enoyl-[acyl-carrier protein] reductase I: DSYM_17390.
13. Octanoyl-[acp] + Malonyl-[acyl-carrier protein] <=> 3-Oxodecanoyl-[acp]. Octanoyl-[acp] + Malonyl-[acyl-carrier protein] <=> 3-Oxodecanoyl-[acp] + CO2 + Acyl-carrier protein (R04960, EC 2.3.1.179). Catalysed by 3-oxoacyl-[acyl-carrier-protein] synthase II: DSYM_15980.
14. 3-Oxodecanoyl-[acp] <=> (3R)-3-Hydroxydecanoyl-[acyl-carrier protein]. (3R)-3-Hydroxydecanoyl-[acyl-carrier protein] + NADP+ <=> 3-Oxodecanoyl-[acp] + NADPH (R04534, EC 1.1.1.100). Catalysed by 3-oxoacyl-[acyl-carrier protein] reductase: DSYM_03990, DSYM_16000, DSYM_16690.
15. (3R)-3-Hydroxydecanoyl-[acyl-carrier protein] <=> trans-Dec-2-enoyl-[acp]. (3R)-3-Hydroxydecanoyl-[acyl-carrier protein] <=> trans-Dec-2-enoyl-[acp] + H2O (R04535, EC 4.2.1.59). Catalysed by 3-hydroxyacyl-[acyl-carrier-protein] dehydratase: DSYM_15380.
16. trans-Dec-2-enoyl-[acp] <=> Decanoyl-[acp]. Decanoyl-[acp] + NAD+ <=> trans-Dec-2-enoyl-[acp] + NADH + H+ (R04961, EC 1.3.1.9). Catalysed by enoyl-[acyl-carrier protein] reductase I: DSYM_17390. Alternatively: Decanoyl-[acp] + NADP+ <=> trans-Dec-2-enoyl-[acp] + NADPH + H+ (R04962, EC 1.3.1.10). Catalysed by enoyl-[acyl-carrier protein] reductase I: DSYM_17390.
17. Decanoyl-[acp] + Malonyl-[acyl-carrier protein] <=> 3-Oxododecanoyl-[acp]. Decanoyl-[acp] + Malonyl-[acyl-carrier protein] <=> 3-Oxododecanoyl-[acp] + CO2 + Acyl-carrier protein (R04963, EC 2.3.1.179). Catalysed by 3-oxoacyl-[acyl-carrier-protein] synthase II: DSYM_15980.
18. 3-Oxododecanoyl-[acp] <=> (3R)-3-Hydroxydodecanoyl-[acyl-carrier protein]. (3R)-3-Hydroxydodecanoyl-[acyl-carrier protein] + NADP+ <=> 3-Oxododecanoyl-[acp] + NADPH + H+ (R04964, EC 1.1.1.100). Catalysed by 3-oxoacyl-[acyl-carrier protein] reductase: DSYM_03990, DSYM_16000, DSYM_16690.
19. (3R)-3-Hydroxydodecanoyl-[acyl-carrier protein] <=> trans-Dodec-2-enoyl-[acp]. (3R)-3-Hydroxydodecanoyl-[acyl-carrier protein] <=> trans-Dodec-2-enoyl-[acp] + H2O (R04965, EC 4.2.1.59). Catalysed by 3-hydroxyacyl-[acyl-carrier-protein] dehydratase: DSYM_15380.
20. trans-Dodec-2-enoyl-[acp] <=> Dodecanoyl-[acyl-carrier protein]. Dodecanoyl-[acyl-carrier protein] + NAD+ <=> trans-Dodec-2-enoyl-[acp] + NADH + H+ (R04724, EC 1.3.1.9). Catalysed by enoyl-[acyl-carrier protein] reductase I: DSYM_17390. Alternatively: Dodecanoyl-[acyl-carrier protein] + NADP+ <=> trans-Dodec-2-enoyl-[acp] + NADPH + H+ (R04725, EC 1.3.1.10). Catalysed by enoyl-[acyl-carrier protein] reductase I: DSYM_17390.
21. Dodecanoyl-[acyl-carrier protein] + Malonyl-[acyl-carrier protein] <=> 3-Oxotetradecanoyl-[acp]. Dodecanoyl-[acyl-carrier protein] + Malonyl-[acyl-carrier protein] <=> 3-Oxotetradecanoyl-[acp] + CO2 + Acyl-carrier protein (R04726, EC 2.3.1.179). Catalysed by 3-oxoacyl-[acyl-carrier-protein] synthase II: DSYM_15980.
22. 3-Oxotetradecanoyl-[acp] <=> (3R)-3-Hydroxytetradecanoyl-[acyl-carrier protein]. (3R)-3-Hydroxytetradecanoyl-[acyl-carrier protein] + NADP+ <=> 3-Oxotetradecanoyl-[acp] + NADPH + H+ (R04566, EC 1.1.1.100). Catalysed by 3-oxoacyl-[acyl-carrier protein] reductase: DSYM_03990, DSYM_16000, DSYM_16690.
23. (3R)-3-Hydroxytetradecanoyl-[acyl-carrier protein] <=> trans-Tetradec-2-enoyl-[acp]. (3R)-3-Hydroxytetradecanoyl-[acyl-carrier protein] <=> trans-Tetradec-2-enoyl-[acp] + H2O (R04568, EC 4.2.1.59). Catalysed by 3-hydroxyacyl-[acyl-carrier-protein] dehydratase: DSYM_15380.
24. trans-Tetradec-2-enoyl-[acp] <=> Tetradecanoyl-[acp]. Tetradecanoyl-[acp] + NAD+ <=> trans-Tetradec-2-enoyl-[acp] + NADH + H+ (R04966, EC 1.3.1.9). Catalysed by enoyl-[acyl-carrier protein] reductase I: DSYM_17390. Alternatively: Tetradecanoyl-[acp] + NADP+ <=> trans-Tetradec-2-enoyl-[acp] + NADPH + H+ (R04967, EC 1.3.1.10). Catalysed by enoyl-[acyl-carrier protein] reductase I: DSYM_17390.
25. Tetradecanoyl-[acp] + Malonyl-[acyl-carrier protein] <=> 3-Oxohexadecanoyl-[acp]. Tetradecanoyl-[acp] + Malonyl-[acyl-carrier protein] <=> 3-Oxohexadecanoyl-[acp] + CO2 + Acyl-carrier protein (R04968, EC 2.3.1.179). Catalysed by 3-oxoacyl-[acyl-carrier-protein] synthase II: DSYM_15980.
26. 3-Oxohexadecanoyl-[acp] <=> (3R)-3-Hydroxypalmitoyl-[acyl-carrier protein]. (3R)-3-Hydroxypalmitoyl-[acyl-carrier protein] + NADP+ <=> 3-Oxohexadecanoyl-[acp] + NADPH + H+ (R04543, EC 1.1.1.100). Catalysed by 3-oxoacyl-[acyl-carrier protein] reductase: DSYM_03990, DSYM_16000, DSYM_16690.
27. (3R)-3-Hydroxypalmitoyl-[acyl-carrier protein] <=> trans-Hexadec-2-enoyl-[acp]. (3R)-3-Hydroxypalmitoyl-[acyl-carrier protein] <=> trans-Hexadec-2-enoyl-[acp] + H2O (R04544, EC 4.2.1.59). Catalysed by 3-hydroxyacyl-[acyl-carrier-protein] dehydratase: DSYM_15380.
28. trans-Hexadec-2-enoyl-[acp] <=> Hexadecanoyl-[acp]. Hexadecanoyl-[acp] + NAD+ <=> trans-Hexadec-2-enoyl-[acp] + NADH + H+ (R04969, EC 1.3.1.9). Catalysed by enoyl-[acyl-carrier protein] reductase I: DSYM_17390. Alternatively: Hexadecanoyl-[acp] + NADP+ <=> trans-Hexadec-2-enoyl-[acp] + NADPH + H+ (R04970, EC 1.3.1.10). Catalysed by enoyl-[acyl-carrier protein] reductase I: DSYM_17390.

beta-Oxidation (module M00087, complete in this genome)
1. Palmitoyl-CoA <=> trans-Hexadec-2-enoyl-CoA. Palmitoyl-CoA + FAD <=> trans-Hexadec-2-enoyl-CoA + FADH2 (R01279, EC 1.3.8.7, 1.3.8.8, 1.3.99.-). Catalysed by acyl-CoA dehydrogenase: DSYM_01640, DSYM_13850, DSYM_23690; long-chain-acyl-CoA dehydrogenase: DSYM_01920; acyl-CoA dehydrogenase: DSYM_26140.
2. trans-Hexadec-2-enoyl-CoA <=> (S)-3-Hydroxyhexadecanoyl-CoA. (S)-3-Hydroxyhexadecanoyl-CoA <=> trans-Hexadec-2-enoyl-CoA + H2O (R04738, EC 4.2.1.17). Catalysed by enoyl-CoA hydratase: DSYM_05880; 3-hydroxyacyl-CoA dehydrogenase / enoyl-CoA hydratase / 3-hydroxybutyryl-CoA epimerase: DSYM_01900, DSYM_26110.
3. (S)-3-Hydroxyhexadecanoyl-CoA <=> 3-Oxopalmitoyl-CoA. (S)-3-Hydroxyhexadecanoyl-CoA + NAD+ <=> 3-Oxopalmitoyl-CoA + NADH + H+ (R04737, EC 1.1.1.35). Catalysed by 3-hydroxyacyl-CoA dehydrogenase / enoyl-CoA hydratase / 3-hydroxybutyryl-CoA epimerase: DSYM_01900, DSYM_26110; 3-hydroxyacyl-CoA dehydrogenase: DSYM_13780, DSYM_23750.
4. 3-Oxopalmitoyl-CoA <=> Tetradecanoyl-CoA + Acetyl-CoA. Tetradecanoyl-CoA + Acetyl-CoA <=> CoA + 3-Oxopalmitoyl-CoA (R03991, EC 2.3.1.16). Catalysed by acetyl-CoA acyltransferase: DSYM_16380, DSYM_23740.
5. Tetradecanoyl-CoA <=> trans-Tetradec-2-enoyl-CoA. Tetradecanoyl-CoA + FAD <=> trans-Tetradec-2-enoyl-CoA + FADH2 (R03990, EC 1.3.8.7, 1.3.8.8, 1.3.99.-). Catalysed by acyl-CoA dehydrogenase: DSYM_01640, DSYM_13850, DSYM_23690; long-chain-acyl-CoA dehydrogenase: DSYM_01920; acyl-CoA dehydrogenase: DSYM_26140.
6. trans-Tetradec-2-enoyl-CoA <=> (S)-3-Hydroxytetradecanoyl-CoA. (S)-3-Hydroxytetradecanoyl-CoA <=> trans-Tetradec-2-enoyl-CoA + H2O (R04740, EC 4.2.1.17). Catalysed by enoyl-CoA hydratase: DSYM_05880; 3-hydroxyacyl-CoA dehydrogenase / enoyl-CoA hydratase / 3-hydroxybutyryl-CoA epimerase: DSYM_01900, DSYM_26110.
7. (S)-3-Hydroxytetradecanoyl-CoA <=> 3-Oxotetradecanoyl-CoA. (S)-3-Hydroxytetradecanoyl-CoA + NAD+ <=> 3-Oxotetradecanoyl-CoA + NADH (R04739, EC 1.1.1.35). Catalysed by 3-hydroxyacyl-CoA dehydrogenase / enoyl-CoA hydratase / 3-hydroxybutyryl-CoA epimerase: DSYM_01900, DSYM_26110; 3-hydroxyacyl-CoA dehydrogenase: DSYM_13780, DSYM_23750.
8. 3-Oxotetradecanoyl-CoA <=> Lauroyl-CoA + Acetyl-CoA. Lauroyl-CoA + Acetyl-CoA <=> CoA + 3-Oxotetradecanoyl-CoA (R03858, EC 2.3.1.16). Catalysed by acetyl-CoA acyltransferase: DSYM_16380, DSYM_23740.
9. Lauroyl-CoA <=> 2-trans-Dodecenoyl-CoA. Lauroyl-CoA + FAD <=> 2-trans-Dodecenoyl-CoA + FADH2 (R03857, EC 1.3.8.7, 1.3.8.8, 1.3.99.-). Catalysed by acyl-CoA dehydrogenase: DSYM_01640, DSYM_13850, DSYM_23690; long-chain-acyl-CoA dehydrogenase: DSYM_01920; acyl-CoA dehydrogenase: DSYM_26140.
10. 2-trans-Dodecenoyl-CoA <=> (S)-3-Hydroxydodecanoyl-CoA. (S)-3-Hydroxydodecanoyl-CoA <=> 2-trans-Dodecenoyl-CoA + H2O (R04170, EC 4.2.1.17). Catalysed by enoyl-CoA hydratase: DSYM_05880; 3-hydroxyacyl-CoA dehydrogenase / enoyl-CoA hydratase / 3-hydroxybutyryl-CoA epimerase: DSYM_01900, DSYM_26110.
11. (S)-3-Hydroxydodecanoyl-CoA <=> 3-Oxododecanoyl-CoA. (S)-3-Hydroxydodecanoyl-CoA + NAD+ <=> 3-Oxododecanoyl-CoA + NADH + H+ (R04741, EC 1.1.1.35). Catalysed by 3-hydroxyacyl-CoA dehydrogenase / enoyl-CoA hydratase / 3-hydroxybutyryl-CoA epimerase: DSYM_01900, DSYM_26110; 3-hydroxyacyl-CoA dehydrogenase: DSYM_13780, DSYM_23750.
12. 3-Oxododecanoyl-CoA <=> Decanoyl-CoA + Acetyl-CoA. Decanoyl-CoA + Acetyl-CoA <=> CoA + 3-Oxododecanoyl-CoA (R04742, EC 2.3.1.16). Catalysed by acetyl-CoA acyltransferase: DSYM_16380, DSYM_23740.
13. Decanoyl-CoA <=> trans-Dec-2-enoyl-CoA. Decanoyl-CoA + FAD <=> trans-Dec-2-enoyl-CoA + FADH2 (R04754, EC 1.3.8.7, 1.3.8.8, 1.3.99.-). Catalysed by acyl-CoA dehydrogenase: DSYM_01640, DSYM_13850, DSYM_23690; long-chain-acyl-CoA dehydrogenase: DSYM_01920; acyl-CoA dehydrogenase: DSYM_26140.
14. trans-Dec-2-enoyl-CoA <=> (S)-Hydroxydecanoyl-CoA. (S)-Hydroxydecanoyl-CoA <=> trans-Dec-2-enoyl-CoA + H2O (R04744, EC 4.2.1.17). Catalysed by enoyl-CoA hydratase: DSYM_05880; 3-hydroxyacyl-CoA dehydrogenase / enoyl-CoA hydratase / 3-hydroxybutyryl-CoA epimerase: DSYM_01900, DSYM_26110.
15. (S)-Hydroxydecanoyl-CoA <=> 3-Oxodecanoyl-CoA. (S)-Hydroxydecanoyl-CoA + NAD+ <=> 3-Oxodecanoyl-CoA + NADH + H+ (R04743, EC 1.1.1.35). Catalysed by 3-hydroxyacyl-CoA dehydrogenase: DSYM_13780, DSYM_23750.
16. 3-Oxodecanoyl-CoA <=> Octanoyl-CoA + Acetyl-CoA. Octanoyl-CoA + Acetyl-CoA <=> CoA + 3-Oxodecanoyl-CoA (R03778, EC 2.3.1.16). Catalysed by acetyl-CoA acyltransferase: DSYM_16380, DSYM_23740.
17. Octanoyl-CoA <=> trans-Oct-2-enoyl-CoA. Octanoyl-CoA + FAD <=> trans-Oct-2-enoyl-CoA + FADH2 (R03777, EC 1.3.8.7, 1.3.8.8, 1.3.99.-). Catalysed by acyl-CoA dehydrogenase: DSYM_01640, DSYM_13850, DSYM_23690; long-chain-acyl-CoA dehydrogenase: DSYM_01920; acyl-CoA dehydrogenase: DSYM_26140.
18. trans-Oct-2-enoyl-CoA <=> (S)-3-Hydroxyoctanoyl-CoA. (S)-3-Hydroxyoctanoyl-CoA <=> trans-Oct-2-enoyl-CoA + H2O (R04746, EC 4.2.1.17). Catalysed by enoyl-CoA hydratase: DSYM_05880; 3-hydroxyacyl-CoA dehydrogenase / enoyl-CoA hydratase / 3-hydroxybutyryl-CoA epimerase: DSYM_01900, DSYM_26110.
19. (S)-3-Hydroxyoctanoyl-CoA <=> 3-Oxooctanoyl-CoA. (S)-3-Hydroxyoctanoyl-CoA + NAD+ <=> 3-Oxooctanoyl-CoA + NADH + H+ (R04745, EC 1.1.1.35). Catalysed by 3-hydroxyacyl-CoA dehydrogenase / enoyl-CoA hydratase / 3-hydroxybutyryl-CoA epimerase: DSYM_01900, DSYM_26110; 3-hydroxyacyl-CoA dehydrogenase: DSYM_13780, DSYM_23750.
20. 3-Oxooctanoyl-CoA <=> Hexanoyl-CoA + Acetyl-CoA. Hexanoyl-CoA + Acetyl-CoA <=> CoA + 3-Oxooctanoyl-CoA (R04747, EC 2.3.1.16). Catalysed by acetyl-CoA acyltransferase: DSYM_16380, DSYM_23740.
21. Hexanoyl-CoA <=> trans-Hex-2-enoyl-CoA. Hexanoyl-CoA + FAD <=> trans-Hex-2-enoyl-CoA + FADH2 (R04751, EC 1.3.8.1, 1.3.8.7, 1.3.8.8, 1.3.99.-). Catalysed by butyryl-CoA dehydrogenase: DSYM_01670, DSYM_29430; acyl-CoA dehydrogenase: DSYM_01640, DSYM_13850, DSYM_23690; long-chain-acyl-CoA dehydrogenase: DSYM_01920; acyl-CoA dehydrogenase: DSYM_26140.
22. trans-Hex-2-enoyl-CoA <=> (S)-Hydroxyhexanoyl-CoA. (S)-Hydroxyhexanoyl-CoA <=> trans-Hex-2-enoyl-CoA + H2O (R04749, EC 4.2.1.17). Catalysed by enoyl-CoA hydratase: DSYM_05880; 3-hydroxyacyl-CoA dehydrogenase / enoyl-CoA hydratase / 3-hydroxybutyryl-CoA epimerase: DSYM_01900, DSYM_26110.
23. (S)-Hydroxyhexanoyl-CoA <=> 3-Oxohexanoyl-CoA. (S)-Hydroxyhexanoyl-CoA + NAD+ <=> 3-Oxohexanoyl-CoA + NADH + H+ (R04748, EC 1.1.1.35). Catalysed by 3-hydroxyacyl-CoA dehydrogenase / enoyl-CoA hydratase / 3-hydroxybutyryl-CoA epimerase: DSYM_01900, DSYM_26110; 3-hydroxyacyl-CoA dehydrogenase: DSYM_13780, DSYM_23750.
24. 3-Oxohexanoyl-CoA <=> Butanoyl-CoA + Acetyl-CoA. Acetyl-CoA + Butanoyl-CoA <=> CoA + 3-Oxohexanoyl-CoA (R01177, EC 2.3.1.16, 2.3.1.9). Catalysed by acetyl-CoA C-acetyltransferase: DSYM_01910, DSYM_10300, DSYM_13790, DSYM_26130, DSYM_29440; acetyl-CoA acyltransferase: DSYM_16380, DSYM_23740.
25. Butanoyl-CoA <=> Crotonoyl-CoA. Butanoyl-CoA + FAD <=> FADH2 + Crotonoyl-CoA (R01175, EC 1.3.8.1, 1.3.8.7, 1.3.99.-). Catalysed by butyryl-CoA dehydrogenase: DSYM_01670, DSYM_29430; acyl-CoA dehydrogenase: DSYM_01640, DSYM_13850, DSYM_23690; acyl-CoA dehydrogenase: DSYM_26140.
26. Crotonoyl-CoA <=> (S)-3-Hydroxybutanoyl-CoA. (S)-3-Hydroxybutanoyl-CoA <=> Crotonoyl-CoA + H2O (R03026, EC 4.2.1.150, 4.2.1.17). Catalysed by enoyl-CoA hydratase: DSYM_05880; short-chain-enoyl-CoA hydratase: DSYM_23630; 3-hydroxyacyl-CoA dehydrogenase / enoyl-CoA hydratase / 3-hydroxybutyryl-CoA epimerase: DSYM_01900, DSYM_26110; enoyl-CoA hydratase / 3-hydroxyacyl-CoA dehydrogenase: DSYM_16490.
27. (S)-3-Hydroxybutanoyl-CoA <=> Acetoacetyl-CoA. (S)-3-Hydroxybutanoyl-CoA + NAD+ <=> Acetoacetyl-CoA + NADH + H+ (R01975, EC 1.1.1.35). Catalysed by 3-hydroxyacyl-CoA dehydrogenase / enoyl-CoA hydratase / 3-hydroxybutyryl-CoA epimerase: DSYM_01900, DSYM_26110; 3-hydroxyacyl-CoA dehydrogenase: DSYM_13780, DSYM_23750; enoyl-CoA hydratase / 3-hydroxyacyl-CoA dehydrogenase: DSYM_16490.
28. Acetoacetyl-CoA <=> Acetyl-CoA. 2 Acetyl-CoA <=> CoA + Acetoacetyl-CoA (R00238, EC 2.3.1.16, 2.3.1.9). Catalysed by acetyl-CoA C-acetyltransferase: DSYM_01910, DSYM_10300, DSYM_13790, DSYM_26130, DSYM_29440; acetyl-CoA acyltransferase: DSYM_16380, DSYM_23740.

Citrate cycle (TCA cycle, Krebs cycle) (module M00009, complete in this genome)
1. Acetyl-CoA + Oxaloacetate <=> Citrate. Citrate + CoA <=> Acetyl-CoA + H2O + Oxaloacetate (R00351, EC 2.3.3.1). Catalysed by citrate synthase: DSYM_17980.
2. Citrate <=> Isocitrate. Citrate <=> cis-Aconitate + H2O (R01325, EC 4.2.1.3). Catalysed by aconitate hydratase: DSYM_18160; aconitate hydratase 2 / 2-methylisocitrate dehydratase: DSYM_18070. Then: Isocitrate <=> cis-Aconitate + H2O (R01900, EC 4.2.1.3). Catalysed by aconitate hydratase: DSYM_18160; aconitate hydratase 2 / 2-methylisocitrate dehydratase: DSYM_18070. Alternatively: Citrate <=> Isocitrate (R01324, EC 4.2.1.3). Catalysed by aconitate hydratase: DSYM_18160; aconitate hydratase 2 / 2-methylisocitrate dehydratase: DSYM_18070.
3. Isocitrate <=> 2-Oxoglutarate. Isocitrate + NADP+ <=> Oxalosuccinate + NADPH + H+ (R01899, EC 1.1.1.42). Catalysed by isocitrate dehydrogenase: DSYM_09910. Then: Oxalosuccinate <=> 2-Oxoglutarate + CO2 (R00268, EC 1.1.1.42). Catalysed by isocitrate dehydrogenase: DSYM_09910. Alternatively: Isocitrate + NADP+ <=> 2-Oxoglutarate + CO2 + NADPH + H+ (R00267, EC 1.1.1.42). Catalysed by isocitrate dehydrogenase: DSYM_09910.
4. 2-Oxoglutarate + Enzyme N6-(lipoyl)lysine => [Dihydrolipoyllysine-residue succinyltransferase] S-succinyldihydrolipoyllysine. 2-Oxoglutarate + Thiamin diphosphate <=> 3-Carboxy-1-hydroxypropyl-ThPP + CO2 (R00621, EC 1.2.4.2). Catalysed by 2-oxoglutarate dehydrogenase E1 component: DSYM_17970. Then: 3-Carboxy-1-hydroxypropyl-ThPP + Enzyme N6-(lipoyl)lysine <=> [Dihydrolipoyllysine-residue succinyltransferase] S-succinyldihydrolipoyllysine + Thiamin diphosphate (R03316, EC 1.2.4.2). Catalysed by 2-oxoglutarate dehydrogenase E1 component: DSYM_17970. Alternatively: 2-Oxoglutarate + Enzyme N6-(lipoyl)lysine <=> [Dihydrolipoyllysine-residue succinyltransferase] S-succinyldihydrolipoyllysine + CO2 (R01700, EC 1.2.4.2). Catalysed by 2-oxoglutarate dehydrogenase E1 component: DSYM_17970.
5. [Dihydrolipoyllysine-residue succinyltransferase] S-succinyldihydrolipoyllysine => Succinyl-CoA + Enzyme N6-(dihydrolipoyl)lysine. Succinyl-CoA + Enzyme N6-(dihydrolipoyl)lysine <=> CoA + [Dihydrolipoyllysine-residue succinyltransferase] S-succinyldihydrolipoyllysine (R02570, EC 2.3.1.61). Catalysed by 2-oxoglutarate dehydrogenase E2 component (dihydrolipoamide succinyltransferase): DSYM_17960.
6. Enzyme N6-(dihydrolipoyl)lysine <=> Enzyme N6-(lipoyl)lysine. Enzyme N6-(dihydrolipoyl)lysine + NAD+ <=> Enzyme N6-(lipoyl)lysine + NADH + H+ (R07618, EC 1.8.1.4). Catalysed by dihydrolipoyl dehydrogenase: DSYM_17950, DSYM_24780, DSYM_25950.
- Alternative to steps 4-5: 2-Oxoglutarate <=> Succinyl-CoA. 2 Reduced ferredoxin + Succinyl-CoA + CO2 + 2 H+ <=> 2 Oxidized ferredoxin + 2-Oxoglutarate + CoA (R01197, EC 1.2.7.11, 1.2.7.3). Catalysed by 2-oxoglutarate/2-oxoacid ferredoxin oxidoreductase subunit alpha: DSYM_12570, DSYM_19080; 2-oxoglutarate/2-oxoacid ferredoxin oxidoreductase subunit beta: DSYM_12580, DSYM_19070.
7. Succinyl-CoA <=> Succinate. ATP + Succinate + CoA <=> ADP + Orthophosphate + Succinyl-CoA (R00405, EC 6.2.1.5). Catalysed by succinyl-CoA synthetase alpha subunit: DSYM_23510; succinyl-CoA synthetase beta subunit: DSYM_23520.
8. Succinate <=> Fumarate. Quinone + Succinate <=> Hydroquinone + Fumarate (R02164, EC 1.3.5.1). Catalysed by succinate dehydrogenase flavoprotein subunit: DSYM_18010; succinate dehydrogenase iron-sulfur subunit: DSYM_18000; succinate dehydrogenase cytochrome b subunit: DSYM_18030; succinate dehydrogenase membrane anchor subunit: DSYM_18020.
9. Fumarate <=> (S)-Malate. (S)-Malate <=> Fumarate + H2O (R01082, EC 4.2.1.2). Catalysed by fumarate hydratase, class I: DSYM_13280; fumarate hydratase, class II: DSYM_01830.
10. (S)-Malate <=> Oxaloacetate. (S)-Malate + NAD+ <=> Oxaloacetate + NADH + H+ (R00342, EC 1.1.1.37). Catalysed by malate dehydrogenase: DSYM_18050.

Tetrahydrofolate biosynthesis, GTP => THF (module M00126, complete in this genome)
1. GTP <=> Formamidopyrimidine nucleoside triphosphate. GTP + H2O <=> Formamidopyrimidine nucleoside triphosphate (R00428, EC 3.5.4.16). Catalysed by GTP cyclohydrolase IA: DSYM_09580; GTP cyclohydrolase IB: DSYM_22760.
2. Formamidopyrimidine nucleoside triphosphate <=> 2,5-Diaminopyrimidine nucleoside triphosphate. Formamidopyrimidine nucleoside triphosphate + H2O <=> 2,5-Diaminopyrimidine nucleoside triphosphate + Formate (R05046, EC 3.5.4.16). Catalysed by GTP cyclohydrolase IA: DSYM_09580; GTP cyclohydrolase IB: DSYM_22760.
3. 2,5-Diaminopyrimidine nucleoside triphosphate <=> 2,5-Diamino-6-(5'-triphosphoryl-3',4'-trihydroxy-2'-oxopentyl)-amino-4-oxopyrimidine (R05048, EC 3.5.4.16). Catalysed by GTP cyclohydrolase IA: DSYM_09580; GTP cyclohydrolase IB: DSYM_22760.
4. 2,5-Diamino-6-(5'-triphosphoryl-3',4'-trihydroxy-2'-oxopentyl)-amino-4-oxopyrimidine <=> 7,8-Dihydroneopterin 3'-triphosphate. 7,8-Dihydroneopterin 3'-triphosphate + H2O <=> 2,5-Diamino-6-(5'-triphosphoryl-3',4'-trihydroxy-2'-oxopentyl)-amino-4-oxopyrimidine (R04639, EC 3.5.4.16). Catalysed by GTP cyclohydrolase IA: DSYM_09580; GTP cyclohydrolase IB: DSYM_22760.
5. 7,8-Dihydroneopterin 3'-triphosphate <=> Dihydroneopterin phosphate. 7,8-Dihydroneopterin 3'-triphosphate + H2O <=> Dihydroneopterin phosphate + Diphosphate (R04638, EC 3.6.1.67). Catalysed by dihydroneopterin triphosphate diphosphatase: DSYM_05020.
6. Dihydroneopterin phosphate <=> 7,8-Dihydroneopterin. Reaction R04621. No gene is listed for this step.
7. 7,8-Dihydroneopterin <=> 6-(Hydroxymethyl)-7,8-dihydropterin. 7,8-Dihydroneopterin <=> Glycolaldehyde + 6-(Hydroxymethyl)-7,8-dihydropterin (R03504, EC 4.1.2.25). Catalysed by 7,8-dihydroneopterin aldolase/epimerase/oxygenase: DSYM_03750, DSYM_25880.
8. 6-(Hydroxymethyl)-7,8-dihydropterin <=> 6-Hydroxymethyl-7,8-dihydropterin diphosphate. ATP + 6-(Hydroxymethyl)-7,8-dihydropterin <=> AMP + 6-Hydroxymethyl-7,8-dihydropterin diphosphate (R03503, EC 2.7.6.3). Catalysed by 2-amino-4-hydroxy-6-hydroxymethyldihydropteridine diphosphokinase: DSYM_09240, DSYM_25890.
9. From the product of step 7: 6-(Hydroxymethyl)-7,8-dihydropterin <=> Dihydropteroate. 6-(Hydroxymethyl)-7,8-dihydropterin + 4-Aminobenzoate <=> Dihydropteroate + H2O (R03066, EC 2.5.1.15). Catalysed by dihydropteroate synthase: DSYM_20590.
10. From the product of step 8: 6-Hydroxymethyl-7,8-dihydropterin diphosphate <=> Dihydropteroate. 6-Hydroxymethyl-7,8-dihydropterin diphosphate + 4-Aminobenzoate <=> Diphosphate + Dihydropteroate (R03067, EC 2.5.1.15). Catalysed by dihydropteroate synthase: DSYM_20590.
11. Dihydropteroate <=> Dihydrofolate. ATP + Dihydropteroate + L-Glutamate <=> ADP + Orthophosphate + Dihydrofolate (R02237, EC 6.3.2.12, 6.3.2.17). Catalysed by dihydrofolate synthase / folylpolyglutamate synthase: DSYM_10580.
12. Dihydrofolate <=> Tetrahydrofolate. Tetrahydrofolate + NAD+ <=> Dihydrofolate + NADH + H+ (R00936, EC 1.5.1.3). Catalysed by dihydrofolate reductase: DSYM_04310. Alternatively: Tetrahydrofolate + NADP+ <=> Dihydrofolate + NADPH + H+ (R00939, EC 1.5.1.3). Catalysed by dihydrofolate reductase: DSYM_04310.

Pentose phosphate pathway (Pentose phosphate cycle) (module M00004, complete in this genome)
1. beta-D-Glucose 6-phosphate <=> D-Glucono-1,5-lactone 6-phosphate. beta-D-Glucose 6-phosphate + NADP+ <=> D-Glucono-1,5-lactone 6-phosphate + NADPH + H+ (R02736, EC 1.1.1.363, 1.1.1.49). Catalysed by glucose-6-phosphate 1-dehydrogenase: DSYM_09670. Alternatively: beta-D-Glucose 6-phosphate + NAD+ <=> D-Glucono-1,5-lactone 6-phosphate + NADH + H+ (R10907, EC 1.1.1.363). Catalysed by glucose-6-phosphate 1-dehydrogenase: DSYM_09670.
2. D-Glucono-1,5-lactone 6-phosphate <=> 6-Phospho-D-gluconate. D-Glucono-1,5-lactone 6-phosphate + H2O <=> 6-Phospho-D-gluconate (R02035, EC 3.1.1.31). Catalysed by 6-phosphogluconolactonase: DSYM_09640.
3. 6-Phospho-D-gluconate <=> D-Ribulose 5-phosphate. 6-Phospho-D-gluconate + NADP+ <=> D-Ribulose 5-phosphate + CO2 + NADPH + H+ (R01528, EC 1.1.1.44). Catalysed by 6-phosphogluconate dehydrogenase: DSYM_09650. Alternatively: 6-Phospho-D-gluconate + NAD+ <=> D-Ribulose 5-phosphate + CO2 + NADH + H+ (R10221, EC 1.1.1.343). Catalysed by 6-phosphogluconate dehydrogenase: DSYM_09650.
4. D-Ribulose 5-phosphate <=> D-Xylulose 5-phosphate (R01529, EC 5.1.3.1). Catalysed by ribulose-phosphate 3-epimerase: DSYM_06720.
5. From the product of step 3: D-Ribulose 5-phosphate <=> D-Ribose 5-phosphate. D-Ribose 5-phosphate <=> D-Ribulose 5-phosphate (R01056, EC 5.3.1.6). Catalysed by ribose 5-phosphate isomerase A: DSYM_24790.
6. D-Ribose 5-phosphate + D-Xylulose 5-phosphate <=> Sedoheptulose 7-phosphate + D-Glyceraldehyde 3-phosphate. Sedoheptulose 7-phosphate + D-Glyceraldehyde 3-phosphate <=> D-Ribose 5-phosphate + D-Xylulose 5-phosphate (R01641, EC 2.2.1.1). Catalysed by transketolase: DSYM_24940.
7. Sedoheptulose 7-phosphate + D-Glyceraldehyde 3-phosphate <=> D-Erythrose 4-phosphate + D-Fructose 6-phosphate (R08575, EC 2.2.1.2). Catalysed by transaldolase: DSYM_09660.
8. D-Erythrose 4-phosphate + D-Xylulose 5-phosphate <=> D-Fructose 6-phosphate + D-Glyceraldehyde 3-phosphate. D-Fructose 6-phosphate + D-Glyceraldehyde 3-phosphate <=> D-Erythrose 4-phosphate + D-Xylulose 5-phosphate (R01067, EC 2.2.1.1). Catalysed by transketolase: DSYM_24940.
9. D-Fructose 6-phosphate <=> alpha-D-Glucose 6-phosphate. alpha-D-Glucose 6-phosphate <=> D-Fructose 6-phosphate (R13199, EC 5.3.1.9). Catalysed by glucose-6-phosphate isomerase: DSYM_10350.
10. alpha-D-Glucose 6-phosphate <=> beta-D-Glucose 6-phosphate (R02739, EC 5.3.1.9). Catalysed by glucose-6-phosphate isomerase: DSYM_10350.

Valine/isoleucine biosynthesis, pyruvate => valine / 2-oxobutanoate => isoleucine (module M00019, complete in this genome)
1. Pyruvate <=> (S)-2-Acetolactate. (S)-2-Acetolactate + CO2 <=> 2 Pyruvate (R00226, EC 2.2.1.6). Catalysed by acetolactate synthase I/II/III large subunit: DSYM_13950, DSYM_18470, DSYM_22900, DSYM_26070; acetolactate synthase I/III small subunit: DSYM_22890.
2. (S)-2-Acetolactate <=> 3-Hydroxy-3-methyl-2-oxobutanoic acid (R05071, EC 1.1.1.86). Catalysed by ketol-acid reductoisomerase: DSYM_22880.
3. 3-Hydroxy-3-methyl-2-oxobutanoic acid => (R)-2,3-Dihydroxy-3-methylbutanoate. (R)-2,3-Dihydroxy-3-methylbutanoate + NADP+ <=> 3-Hydroxy-3-methyl-2-oxobutanoic acid + NADPH + H+ (R04440, EC 1.1.1.86). Catalysed by ketol-acid reductoisomerase: DSYM_22880.
- Alternative to steps 2-3: (S)-2-Acetolactate => (R)-2,3-Dihydroxy-3-methylbutanoate. (R)-2,3-Dihydroxy-3-methylbutanoate + NADP+ <=> (S)-2-Acetolactate + NADPH + H+ (R04439, EC 1.1.1.86). Catalysed by ketol-acid reductoisomerase: DSYM_22880.
4. (R)-2,3-Dihydroxy-3-methylbutanoate <=> 3-Methyl-2-oxobutanoic acid. (R)-2,3-Dihydroxy-3-methylbutanoate <=> 3-Methyl-2-oxobutanoic acid + H2O (R04441, EC 4.2.1.9). Catalysed by dihydroxy-acid dehydratase: DSYM_01080.
5. 3-Methyl-2-oxobutanoic acid <=> L-Valine. L-Valine + 2-Oxoglutarate <=> 3-Methyl-2-oxobutanoic acid + L-Glutamate (R01214, EC 2.6.1.42). Catalysed by branched-chain amino acid aminotransferase: DSYM_08830.
6. New starting compound: 2-Oxobutanoate <=> (S)-2-Aceto-2-hydroxybutanoate. Pyruvate + 2-Oxobutanoate <=> (S)-2-Aceto-2-hydroxybutanoate + CO2 (R08648, EC 2.2.1.6). Catalysed by acetolactate synthase I/II/III large subunit: DSYM_13950, DSYM_18470, DSYM_22900, DSYM_26070; acetolactate synthase I/III small subunit: DSYM_22890.
7. (S)-2-Aceto-2-hydroxybutanoate <=> (R)-3-Hydroxy-3-methyl-2-oxopentanoate (R05069, EC 1.1.1.86). Catalysed by ketol-acid reductoisomerase: DSYM_22880.
8. (R)-3-Hydroxy-3-methyl-2-oxopentanoate => (R)-2,3-Dihydroxy-3-methylpentanoate. (R)-2,3-Dihydroxy-3-methylpentanoate + NADP+ <=> (R)-3-Hydroxy-3-methyl-2-oxopentanoate + NADPH + H+ (R05068, EC 1.1.1.86). Catalysed by ketol-acid reductoisomerase: DSYM_22880.
9. (R)-2,3-Dihydroxy-3-methylpentanoate <=> (S)-3-Methyl-2-oxopentanoic acid. (R)-2,3-Dihydroxy-3-methylpentanoate <=> (S)-3-Methyl-2-oxopentanoic acid + H2O (R05070, EC 4.2.1.9). Catalysed by dihydroxy-acid dehydratase: DSYM_01080.
10. (S)-3-Methyl-2-oxopentanoic acid <=> L-Isoleucine. L-Isoleucine + 2-Oxoglutarate <=> (S)-3-Methyl-2-oxopentanoic acid + L-Glutamate (R02199, EC 2.6.1.42). Catalysed by branched-chain amino acid aminotransferase: DSYM_08830.

Heme biosynthesis, plants and bacteria, glutamate => heme (module M00121, complete in this genome)
1. L-Glutamate <=> L-Glutamyl-tRNA(Glu). tRNA(Glu) + L-Glutamate + ATP <=> L-Glutamyl-tRNA(Glu) + Diphosphate + AMP (R05578, EC 6.1.1.17). Catalysed by glutamyl-tRNA synthetase: DSYM_19750.
2. L-Glutamyl-tRNA(Glu) <=> (S)-4-Amino-5-oxopentanoate. L-Glutamyl-tRNA(Glu) + NADPH + H+ <=> (S)-4-Amino-5-oxopentanoate + tRNA(Glu) + NADP+ (R04109, EC 1.2.1.70). Catalysed by glutamyl-tRNA reductase: DSYM_25350.
3. (S)-4-Amino-5-oxopentanoate <=> 5-Aminolevulinate. 5-Aminolevulinate <=> (S)-4-Amino-5-oxopentanoate (R02272, EC 5.4.3.8). Catalysed by glutamate-1-semialdehyde 2,1-aminomutase: DSYM_28800.
4. 5-Aminolevulinate <=> Porphobilinogen. 2 5-Aminolevulinate <=> Porphobilinogen + 2 H2O (R00036, EC 4.2.1.24). Catalysed by porphobilinogen synthase: DSYM_04960.
5. Porphobilinogen <=> Hydroxymethylbilane. 4 Porphobilinogen + H2O <=> Hydroxymethylbilane + 4 Ammonia (R00084, EC 2.5.1.61). Catalysed by hydroxymethylbilane synthase: DSYM_25230.
6. Hydroxymethylbilane <=> Uroporphyrinogen III. Hydroxymethylbilane <=> Uroporphyrinogen III + H2O (R03165, EC 4.2.1.75). Catalysed by uroporphyrinogen-III synthase: DSYM_25220.
7. Uroporphyrinogen III <=> Coproporphyrinogen III. Uroporphyrinogen III <=> Coproporphyrinogen III + 4 CO2 (R03197, EC 4.1.1.37). Catalysed by uroporphyrinogen decarboxylase: DSYM_00260.
